Cardiolipin Biosynthesis CL(18:2(9Z,12Z)/22:6(4Z,7Z,10Z,13Z,16Z,19Z)/16:0/20:5(5Z,8Z,11Z,14Z,17Z)) (SMP0255745)

Organism: Homo sapiens
Category: Metabolite Pathway / Metabolic

Summary
Cardiolipin (CL) is an important component of the inner mitochondrial membrane where it constitutes about 20% of the total lipid composition. It is essential for the optimal function of numerous enzymes that are involved in mitochondrial energy metabolism (Wikipedia). Cardiolipin biosynthesis occurs mainly in the mitochondria, but there also exists an alternative synthesis route for CDP-diacylglycerol that takes place in the endoplasmic reticulum. This second route may supplement this pathway. All membrane-localized enzymes are coloured dark green in the image. First, dihydroxyacetone phosphate (or glycerone phosphate) from glycolysis is used by the cytosolic enzyme glycerol-3-phosphate dehydrogenase [NAD(+)] to synthesize sn-glycerol 3-phosphate. Second, the mitochondrial outer membrane enzyme glycerol-3-phosphate acyltransferase esterifies an acyl-group to the sn-1 position of sn-glycerol 3-phosphate to form 1-acyl-sn-glycerol 3-phosphate (lysophosphatidic acid or LPA). Third, the enzyme 1-acyl-sn-glycerol-3-phosphate acyltransferase converts LPA into phosphatidic acid (PA or 1,2-diacyl-sn-glycerol 3-phosphate) by esterifying an acyl-group to the sn-2 position of the glycerol backbone. PA is then transferred to the inner mitochondrial membrane to continue cardiolipin synthesis. Fourth, magnesium-dependent phosphatidate cytidylyltransferase catalyzes the conversion of PA into CDP-diacylglycerol. Fifth, CDP-diacylglycerol--glycerol-3-phosphate 3-phosphatidyltransferase synthesizes phosphatidylglycerophosphate (PGP). Sixth, phosphatidylglycerophosphatase and protein-tyrosine phosphatase dephosphorylates PGP to form phosphatidylglycerol (PG). Last, cardiolipin synthase catalyzes the synthesis of cardiolipin by transferring a phosphatidyl group from a second CDP-diacylglycerol to PG. It requires a divalent metal cation cofactor.

Proteins
Glycerol-3-phosphate dehydrogenase [NAD(+)], cytoplasmic (GPD1, P21695); 1-Acyl-sn-glycerol-3-phosphate acyltransferase epsilon (AGPAT5, Q9NUQ2); Phosphatidate cytidylyltransferase 2 (CDS2, O95674); CDP-diacylglycerol--glycerol-3-phosphate 3-phosphatidyltransferase, mitochondrial (PGS1, Q32NB8); Phosphatidylglycerophosphatase and protein-tyrosine phosphatase 1 (PTPMT1, Q8WUK0); Cardiolipin synthase (CRLS1, Q9UJA2); Glycerol-3-phosphate acyltransferase

Genes in the diagram
GPAM

Metabolites
CDP-DG(16:0/20:5(5Z,8Z,11Z,14Z,17Z)); CDP-DG(18:2(9Z,12Z)/22:6(4Z,7Z,10Z,13Z,16Z,19Z)); Coenzyme A; Cytidine monophosphate; Cytidine triphosphate; Dihydroxyacetone phosphate; Docosahexaenoyl-CoA; Glycerol 3-phosphate; Hydrogen Ion; Linoleoyl-CoA; LysoPA(18:2(9Z,12Z)/0:0); NAD; NADH; PA(18:2(9Z,12Z)/22:6(4Z,7Z,10Z,13Z,16Z,19Z)); PG(16:0/16:0); PGP(18:2(9Z,12Z)/22:6(4Z,7Z,10Z,13Z,16Z,19Z)); Phosphate; Pyrophosphate; Water

Reactions among these elements
1. Dihydroxyacetone phosphate + NADH => Glycerol 3-phosphate + NAD; enzyme: Glycerol-3-phosphate dehydrogenase [NAD(+)], cytoplasmic (GPD1)
2. Linoleoyl-CoA + Glycerol 3-phosphate => Coenzyme A + LysoPA(18:2(9Z,12Z)/0:0); enzyme: Glycerol-3-phosphate acyltransferase (GPAM), glycerol-3-phosphate acyltransferase
3. LysoPA(18:2(9Z,12Z)/0:0) + Docosahexaenoyl-CoA => PA(18:2(9Z,12Z)/22:6(4Z,7Z,10Z,13Z,16Z,19Z)) + Coenzyme A; enzyme: 1-Acyl-sn-glycerol-3-phosphate acyltransferase epsilon (AGPAT5)
4. Cytidine triphosphate + PA(18:2(9Z,12Z)/22:6(4Z,7Z,10Z,13Z,16Z,19Z)) => Pyrophosphate + CDP-DG(18:2(9Z,12Z)/22:6(4Z,7Z,10Z,13Z,16Z,19Z)); enzyme: Phosphatidate cytidylyltransferase 2 (CDS2)
5. CDP-DG(18:2(9Z,12Z)/22:6(4Z,7Z,10Z,13Z,16Z,19Z)) + Glycerol 3-phosphate => PGP(18:2(9Z,12Z)/22:6(4Z,7Z,10Z,13Z,16Z,19Z)) + Cytidine monophosphate; enzyme: CDP-diacylglycerol--glycerol-3-phosphate 3-phosphatidyltransferase, mitochondrial (PGS1)

References
PMID 16678169, PMID 21173190, PMID 22409430, PMID 16460752, PMID 24549054, PMID 7772607, PMID 14702039, PMID 17974005